# Cardiolipin Biosynthesis CL(16:0/18:1(11Z)/22:6(4Z,7Z,10Z,13Z,16Z,19Z)/16:0) (SMP0068650, PW069663)

Organism: Mus musculus
Category: Metabolite Pathway / Metabolic
Propagated by homology from SMP0027201

## Reactions
1. NADH + Dihydroxyacetone phosphate + Hydrogen Ion => NAD + Glycerol 3-phosphate; catalyst: Glycerol-3-phosphate dehydrogenase [NAD(+)], cytoplasmic (Gpd1)
2. Palmityl-CoA + Glycerol 3-phosphate => Coenzyme A + LPA(16:0/0:0); catalyst: Glycerol-3-phosphate acyltransferase 1, mitochondrial (Gpam)
3. LPA(16:0/0:0) + cis-Vaccenoyl-CoA => Coenzyme A + PA(16:0/18:1(11Z)); catalyst: 1-acyl-sn-glycerol-3-phosphate acyltransferase epsilon (Agpat5)
4. Transport: PA(16:0/18:1(11Z)) [Mitochondrial Outer Membrane] => PA(16:0/18:1(11Z)) [Mitochondrial Inner Membrane]
5. Cytidine triphosphate + PA(16:0/18:1(11Z)) => CDP-DG(16:0/18:1(11Z)) + Pyrophosphate; catalyst: Phosphatidate cytidylyltransferase 2 (Cds2); EC 2.7.7.41
6. CDP-DG(16:0/18:1(11Z)) + Glycerol 3-phosphate => Cytidine monophosphate + PGP(16:0/18:1(11Z)); catalyst: CDP-diacylglycerol--glycerol-3-phosphate 3-phosphatidyltransferase, mitochondrial (Pgs1); EC 2.7.8.5
7. Water + PGP(16:0/18:1(11Z)) => PG(16:0/18:1(11Z)) + Phosphate; catalyst: Phosphatidylglycerophosphatase and protein-tyrosine phosphatase 1 (Ptpmt1)
8. PG(16:0/18:1(11Z)) + CDP-DG(22:6(4Z,7Z,10Z,13Z,16Z,19Z)/16:0) => Cytidine monophosphate + CL(16:0/18:1(11Z)/22:6(4Z,7Z,10Z,13Z,16Z,19Z)/16:0); catalyst: Cardiolipin synthase (CMP-forming) (Crls1)

## Linked pathways
Glycolysis via Dihydroxyacetone phosphate

## Proteins
Glycerol-3-phosphate acyltransferase 1, mitochondrial (Gpam, Q61586); Phosphatidylglycerophosphatase and protein-tyrosine phosphatase 1 (Ptpmt1, Q66GT5); CDP-diacylglycerol--glycerol-3-phosphate 3-phosphatidyltransferase, mitochondrial (Pgs1, Q8BHF7); Phosphatidate cytidylyltransferase 2 (Cds2, Q99L43); 1-acyl-sn-glycerol-3-phosphate acyltransferase epsilon (Agpat5, Q9D1E8); Cardiolipin synthase (CMP-forming) (Crls1, Q80ZM8); Glycerol-3-phosphate dehydrogenase [NAD(+)], cytoplasmic (Gpd1, P13707)

## Metabolites
CDP-DG(16:0/18:1(11Z)); CDP-DG(22:6(4Z,7Z,10Z,13Z,16Z,19Z)/16:0); CL(16:0/18:1(11Z)/22:6(4Z,7Z,10Z,13Z,16Z,19Z)/16:0); Coenzyme A; Cytidine monophosphate; Cytidine triphosphate; Dihydroxyacetone phosphate; Glycerol 3-phosphate; Hydrogen Ion; LPA(16:0/0:0); NAD; NADH; PA(16:0/18:1(11Z)); PG(16:0/18:1(11Z)); PGP(16:0/18:1(11Z)); Palmityl-CoA; Phosphate; Pyrophosphate; Water; cis-Vaccenoyl-CoA

## Summary
Cardiolipin (CL) is an important component of the inner mitochondrial membrane where it constitutes about 20% of the total lipid composition. It is essential for the optimal function of numerous enzymes that are involved in mitochondrial energy metabolism (Wikipedia). Cardiolipin biosynthesis occurs mainly in the mitochondria, but there also exists an alternative synthesis route for CDP-diacylglycerol that takes place in the endoplasmic reticulum. This second route may supplement this pathway. All membrane-localized enzymes are coloured dark green in the image. First, dihydroxyacetone phosphate (or glycerone phosphate) from glycolysis is used by the cytosolic enzyme glycerol-3-phosphate dehydrogenase [NAD(+)] to synthesize sn-glycerol 3-phosphate. Second, the mitochondrial outer membrane enzyme glycerol-3-phosphate acyltransferase esterifies an acyl-group to the sn-1 position of sn-glycerol 3-phosphate to form 1-acyl-sn-glycerol 3-phosphate (lysophosphatidic acid or LPA). Third, the enzyme 1-acyl-sn-glycerol-3-phosphate acyltransferase converts LPA into phosphatidic acid (PA or 1,2-diacyl-sn-glycerol 3-phosphate) by esterifying an acyl-group to the sn-2 position of the glycerol backbone. PA is then transferred to the inner mitochondrial membrane to continue cardiolipin synthesis. Fourth, magnesium-dependent phosphatidate cytidylyltransferase catalyzes the conversion of PA into CDP-diacylglycerol. Fifth, CDP-diacylglycerol--glycerol-3-phosphate 3-phosphatidyltransferase synthesizes phosphatidylglycerophosphate (PGP). Sixth, phosphatidylglycerophosphatase and protein-tyrosine phosphatase dephosphorylates PGP to form phosphatidylglycerol (PG). Last, cardiolipin synthase catalyzes the synthesis of cardiolipin by transferring a phosphatidyl group from a second CDP-diacylglycerol to PG. It requires a divalent metal cation cofactor.

## References
PMID 22409430